Redox Metabolism in an organism or community that the file does not name
Subsystem of SRR9220567.asm1 (Gibbons-Lab/2021_microbiome_course_data), a genome-scale metabolic model of an organism or community that the file does not name. It holds 5 reactions and 9 genes.
The model file names no subsystems; reactions are grouped by the subsystem or pathway that their identifiers have in BiGG, VMH, KEGG or MetaCyc, so a group may be only a fragment of its pathway.

1. Aldehyde dehydrogenase  formaldehyde  NAD (ALDD1), EC 1.2.1.46
   Formaldehyde + H2O + NAD+ -> Formate + 2 H+ + NADH  (cytosol)
   Genes: k141_421_28 or k141_429_13 or k141_486_133
   Rhea 16425, 16426; KEGG R00604; MetaNetX MNXR95732

2. CYTBD2
   2 H+ [cytosol] + Menaquinol 8 [cytosol] + 0.5 O2 [cytosol] -> H2O [cytosol] + 2 H+ [extracellular space] + Menaquinone 8 [cytosol]
   Genes: k141_178_22 and k141_25_69 and k141_82_29
   MetaNetX MNXR97032

3. Formyl coa hydrolase (FCOAH2), EC 3.1.2.10
   Formyl-CoA(4-) + H2O -> CoA + Formate + H+  (cytosol)
   Genes: k141_83_78
   Rhea 19741, 19742; KEGG R00521; MetaNetX MNXR99473

4. CMCBTFL
   Carboxymycobactin T (R=8 carbon, final carbon is carboxyl group) [cytosol] + Iron (Fe3+) [extracellular space] -> Iron(III) chelated carboxymycobactin T (R=8 carbon, final carbon is carboxyl group) [cytosol]
   Genes: k141_289_27 and k141_289_28
   MetaNetX MNXR96798

5. CMCBTFU
   Iron(III) chelated carboxymycobactin T (R=8 carbon, final carbon is carboxyl group) -> Carboxymycobactin T (R=8 carbon, final carbon is carboxyl group) + Iron (Fe3+) + H+  (cytosol)
   Genes: k141_289_27 and k141_289_28
   MetaNetX MNXR96799

Genes: k141_421_28, k141_429_13, k141_486_133, k141_289_27, k141_289_28, k141_178_22, k141_25_69, k141_82_29, k141_83_78